Glycine and Serine Metabolism in an organism or community that the file does not name
Subsystem of CA2 (SystemsBioinformatics/pub-data), a genome-scale metabolic model of an organism or community that the file does not name. It holds 7 reactions and 12 genes.
The model file names no subsystems; reactions are grouped by the subsystem or pathway that their identifiers have in BiGG, VMH, KEGG or MetaCyc, so a group may be only a fragment of its pathway.

- NAD+ + 3-Phospho-D-glycerate => H+ + NADH + 3-Phosphohydroxypyruvate in the cytosol. Phosphoglycerate dehydrogenase (EC 1.1.1.95), encoded by BP0155 or BP3271. BioCyc: META:PGLYCDEHYDROG-RXN
BioPath Reaction: RXN00096
MetaNetX (MNX) Equation: MNXR4184
KEGG Reaction: R01513
RHEA: 12641;12642;12643;12644
UniPathway Reaction: UCR01513;UER00196
- L-Glutamate + 3-Phosphohydroxypyruvate => 2-Oxoglutarate + O-Phospho-L-serine in the cytosol. Phosphoserine transaminase (EC 2.6.1.52), encoded by BP0945. BioCyc: META:PSERTRANSAM-RXN
MetaNetX (MNX) Equation: MNXR32268
KEGG Reaction: R04173
RHEA: 14329;14330;14331;14332
UniPathway Reaction: UCR04173;UER00197
- H2O + O-Phospho-L-serine => Phosphate + L-Serine in the cytosol. Phosphoserine phosphatase (L-serine) (EC 3.1.3.3), encoded by BP0240 or BP0863. BioCyc: META:RXN0-5114
BioPath Reaction: RXN00207
MetaNetX (MNX) Equation: MNXR4486
KEGG Reaction: R00582
RHEA: 21208;21209;21210;21211
UniPathway Reaction: UCR00582;UER00198
- L-Serine + 5,6,7,8-Tetrahydrofolate <=> H2O + Glycine + 5,10-Methylenetetrahydrofolate in the cytosol. Glycine hydroxymethyltransferase, reversible (EC 2.1.2.1), encoded by BP2952. RHEA: 15481;15482;15483;15484
KEGG Reaction: R00945
UniPathway Reaction: UCR00945;UER00914;UER01023
MetaNetX (MNX) Equation: MNXR2619
- Acetyl-CoA + Glycine <=> CoA + L-2-Amino-3-oxobutanoate in the cytosol. Glycine C-acetyltransferase (EC 2.3.1.37), no gene assigned. BioCyc: META:AKBLIG-RXN
BioPath Reaction: RXN01455
MetaNetX (MNX) Equation: MNXR69171
KEGG Reaction: R00371
RHEA: 20736;20737;20738;20739
UniPathway Reaction: UCR00371;UER00506
- L-Serine => Ammonium + Pyruvate in the cytosol. L-serine deaminase (EC 4.3.1.19), encoded by BP0139 or BP0798 or BP1258. MetaNetX (MNX) Equation: MNXR84190
- H2O + O2 + Sarcosine => Hydrogen peroxide + Formaldehyde + Glycine in the cytosol. Sarcosine oxidase (EC 1.5.3.1), encoded by BP2516 and BP2517 and BP2518. RHEA: 13313;13314;13315;13316
BioCyc: META:SARCOX-RXN
MetaNetX (MNX) Equation: MNXR4772
KEGG Reaction: R00610